One subsystem of 290847.5 (emmamglass/PATHGENN), a genome-scale metabolic model of Helicobacter pylori 51: 59 reactions and 40 genes.
The model file names no subsystems; reactions are grouped by the subsystem or pathway that their identifiers have in BiGG, VMH, KEGG or MetaCyc, so a group may be only a fragment of its pathway.
Identifiers like ddt:AAY81_02065 are KEGG genes, often of other species, which seem to stand in for this genome's matching genes.

1. 3.6.4.9-RXN, EC 3.6.1.15, 3.6.1.3, 3.6.1.5
   ATP + H2O -> ADP + Phosphate + H+  (cytosol)
   Genes: ddt:AAY81_02065 or hpd:KHP_0363 or hpd:KHP_1355 or mmet:MCMEM_1767

2. Sulfate Adenylyltransferase, EC 2.7.7.4
   APS + PPi -> Sulfate + ATP  (cytosol)
   Genes: fla:SY85_11130 or brk:CWS35_01960 or bra:BRADO1063 or ccoi:YSU_00810 or ahu:A6A40_03165 or pmob:HG718_01310

3. Adenylylsulfate Kinase, EC 2.7.1.25
   ATP + APS <-> 3-phosphoadenylylsulfate + ADP + H+  (cytosol)
   Genes: brk:CWS35_01960 or bra:BRADO1063 or ahu:A6A40_03165 or pmob:HG718_01310

4. 2',3'-Cyclic GMP 3'-nucleotidohydrolase, EC 3.1.4.16
   2',3'-Cyclic GMP + H2O <-> Gp + H+  (cytosol)
   Genes: hpd:KHP_0107

5. 3'-nucleotidase (GMP), EC 3.1.3.6
   H2O + Gp -> Guanosine + Phosphate  (cytosol)
   Genes: hpd:KHP_0107

6. 5'-AMP nucleotidase, EC 3.1.3.5
   H2O + GMP <-> Phosphate + Guanosine  (cytosol)
   Genes: tnr:Thena_1171 or hpd:KHP_0868

7. 2',3'-Cyclic AMP 3'-nucleotidohydrolase, EC 3.1.4.16
   2',3'-Cyclic AMP + H2O <-> 3'-AMP + H+  (cytosol)
   Genes: hpd:KHP_0107

8. 3'-Adenosine monophosphate phosphohydrolase, EC 3.1.3.6
   H2O + 3'-AMP -> Adenosine + Phosphate  (cytosol)
   Genes: hpd:KHP_0107

9. Purine Nucleoside Phosphorylase, EC 2.4.2.1
   Phosphate + Adenosine <-> Adenine + Ribose 1-phosphate  (cytosol)
   Genes: grl:LPB144_01320 or hpd:KHP_1075

10. Deoxyadenosine:orthophosphate ribosyltransferase, EC 2.4.2.1
   Adenine + deoxyribose-1-phosphate -> Phosphate + Deoxyadenosine  (cytosol)
   Genes: grl:LPB144_01320 or hpd:KHP_1075

11. ADENPRIBOSYLTRAN-RXN, EC 2.4.2.7, 2.4.2.8
   PRPP + Adenine -> PPi + AMP + H+  (cytosol)
   Genes: syf:Synpcc7942_2454 or hpd:KHP_0746

12. Inosine:Phosphate Alpha-D-Ribosyltransferase, EC 2.4.2.1, 2.4.2.15
   HYXN + Ribose 1-phosphate -> Inosine + Phosphate  (cytosol)
   Genes: grl:LPB144_01320 or hpd:KHP_1075

13. 5'-AMP nucleotidase, EC 3.1.3.5, 3.1.3.99
   H2O + IMP <-> Phosphate + Inosine  (cytosol)
   Genes: tnr:Thena_1171 or hpd:KHP_0868

14. Xanthosine:Orthophosphate Ribosyltransferase, EC 2.4.2.-, 2.4.2.1
   XAN + Ribose 1-phosphate -> Xanthosine + Phosphate  (cytosol)
   Genes: grl:LPB144_01320 or hpd:KHP_1075

15. Purine Nucleoside Phosphorylase, EC 2.4.2.1, 2.4.2.15
   Guanine + Ribose 1-phosphate -> Phosphate + Guanosine  (cytosol)
   Genes: grl:LPB144_01320 or hpd:KHP_1075

16. ATP:IDP phosphotransferase, EC 2.7.4.6
   IDP + ATP <-> ITP + ADP  (cytosol)
   Genes: hpy:HP0198

17. Inosine 5'-triphosphate pyrophosphohydrolase, EC 3.6.1.-, 3.6.1.19, 3.6.1.8
   H2O + ITP -> PPi + 2 H+ + IMP  (cytosol)
   Genes: hhm:BN341_17700

18. IMP dehydrogenase, EC 1.1.1.205
   H2O + NAD + IMP <-> NADH + H+ + XMP  (cytosol)
   Genes: hpd:KHP_0498

19. Xanthosine 5'-Phosphate Phosphohydrolase, EC 3.1.3.5
   XMP + H2O -> Phosphate + Xanthosine  (cytosol)
   Genes: tnr:Thena_1171 or hpd:KHP_0868

20. Gmp Synthetase, EC 6.3.4.1, 6.3.5.2
   ATP + NH3 + XMP -> PPi + AMP + 3 H+ + GMP  (cytosol)
   Genes: hpd:KHP_0947

21. Inosine-5'-Phosphate:Nadp+ Oxidoreductase (Aminating), EC 1.6.6.8, 1.7.1.7
   GMP + NADPH + 2 H+ -> IMP + NADP + NH3  (cytosol)
   Genes: hpd:KHP_0476

22. ADENYLOSUCCINATE-SYNTHASE-RXN, EC 6.3.4.4
   GTP + L-Aspartate + IMP -> Phosphate + GDP + 2 H+ + Adenylosuccinate  (cytosol)
   Genes: hpd:KHP_0253

23. 6-N-(1,2-dicarboxyethyl)AMP AMP-lyase, EC 4.3.2.2
   Adenylosuccinate <-> AMP + Fumarate  (cytosol)
   Genes: hpd:KHP_1013

24. 6-N-(1,2-Dicarboxyethyl)Amp Amp-Lyase, EC 4.3.2.2
   SAICAR <-> AICAR + Fumarate  (cytosol)
   Genes: hpd:KHP_1013

25. Guanylate Kinase, EC 2.7.4.8
   ATP + H+ + GMP <-> ADP + GDP  (cytosol)
   Genes: hpa:HPAG1_0324

26. GMP synthase, EC 6.3.5.2
   H2O + ATP + L-Glutamine + XMP -> PPi + AMP + L-Glutamate + 3 H+ + GMP  (cytosol)
   Genes: hpd:KHP_0947

27. ATP:ADP phosphatransferase
   ->
   Genes: hpy:HP0198 Closed in the default model.

28. Gdp Phosphotransferase, EC 2.7.4.6
   GDP + ATP <-> ADP + GTP  (cytosol)
   Genes: hpy:HP0198

29. Atp:Didp Phosphotransferase, EC 2.7.4.6
   dIDP + ATP <-> dITP + ADP  (cytosol)
   Genes: hpy:HP0198

30. 2'-Deoxyinosine-5'-triphosphate pyrophosphohydrolase, EC 3.6.1.-, 3.6.1.19
   H2O + dITP -> dIMP + PPi + 2 H+  (cytosol)
   Genes: hhm:BN341_17700

31. 2'-Deoxyadenosine 5'-monophosphate phosphohydrolase, EC 3.1.3.5
   dAMP + H2O -> Deoxyadenosine + Phosphate  (cytosol)
   Genes: hsd:SD1D_2073 or tnr:Thena_1171 or hpd:KHP_0868

32. Deoxyguanosine:orthophosphate ribosyltransferase, EC 2.4.2.1, 2.4.2.4
   deoxyribose-1-phosphate + Guanine -> Phosphate + Deoxyguanosine  (cytosol)
   Genes: grl:LPB144_01320 or hpd:KHP_1075

33. Deoxyinosine:orthophosphate ribosyltransferase, EC 2.4.2.1, 2.4.2.4
   HYXN + deoxyribose-1-phosphate -> Deoxyinosine + Phosphate  (cytosol)
   Genes: grl:LPB144_01320 or hpd:KHP_1075

34. 2'-Deoxyguanosine 5'-diphosphate:oxidized-thioredoxin, EC 1.17.4.1
   GDP + trdrd <-> H2O + dGDP + trdox  (cytosol)
   Genes: hpd:KHP_0645 or hpd:KHP_0991

35. Dgdp Phosphotransferase, EC 2.7.4.6
   dGDP + ATP <-> dGTP + ADP  (cytosol)
   Genes: hpy:HP0198

36. 2'-Deoxyguanosine 5'-triphosphate diphosphohydrolase, EC 3.6.1.-, 3.6.1.19
   H2O + dGTP -> PPi + 2 H+ + dGMP  (cytosol)
   Genes: hhm:BN341_17700

37. 2'-Deoxyguanosine 5'-monophosphate phosphohydrolase, EC 3.1.3.5
   dGMP + H2O -> Deoxyguanosine + Phosphate  (cytosol)
   Genes: hsd:SD1D_2073 or tnr:Thena_1171 or hpd:KHP_0868

38. Dgmp Phosphotransferase, EC 2.7.4.12, 2.7.4.8
   ATP + H+ + dGMP <-> ADP + dGDP  (cytosol)
   Genes: hpa:HPAG1_0324

39. 2'-Deoxyadenosine 5'-diphosphate:oxidized-thioredoxin, EC 1.17.4.1
   ADP + trdrd <-> H2O + dADP + trdox  (cytosol)
   Genes: hpd:KHP_0645 or hpd:KHP_0991

40. Dadp Phosphotransferase, EC 2.7.4.6
   dADP + ATP <-> dATP + ADP  (cytosol)
   Genes: hpy:HP0198

41. Atp:Damp Phosphotransferase, EC 2.7.4.11, 2.7.4.3
   ATP + H+ + dAMP <-> ADP + dADP  (cytosol)
   Genes: hpd:KHP_0702

42. APS:ATP adenylyltransferase, EC 2.7.7.53
   ATP + APS -> AppppA + Sulfate + H+  (cytosol)
   Genes: trl:A3L10_05800 or hpd:KHP_0585

43. ADP:ATP adenylyltransferase, EC 2.7.7.53
   ATP + ADP -> Phosphate + H+ + AppppA  (cytosol)
   Genes: trl:A3L10_05800 or hpd:KHP_0585

44. 5'-Nucleotidase, EC 3.1.3.5
   H2O + AMP -> Phosphate + Adenosine  (cytosol)
   Genes: tnr:Thena_1171 or hpd:KHP_0868

45. Allantoinase, EC 3.5.2.5
   (S)-(+)-allantoin + H2O -> Allantoate + H+  (cytosol)
   Genes: elq:Ga0102493_11601

46. Adp-Ribose Pyrophosphatase, EC 3.6.1.-, 3.6.1.13, 3.6.1.21
   ADPribose + H2O -> AMP + 2 H+ + ribose-5-phosphate  (cytosol)
   Genes: ndo:DDD_3093

47. XTP pyrophosphohydrolase, EC 3.6.1.-, 3.6.1.19, 3.6.1.66
   XTP + H2O -> PPi + 2 H+ + XMP  (cytosol)
   Genes: hhm:BN341_17700

48. GTP diphosphohydrolase (diphosphate-forming), EC 3.6.1.19, 3.6.1.8
   H2O + GTP -> PPi + 2 H+ + GMP  (cytosol)
   Genes: hhm:BN341_17700

49. Adenylate Cyclase, Nucleus, EC 4.6.1.1
   ATP -> PPi + H+ + cAMP  (cytosol)
   Genes: lep:Lepto7376_4199 or oni:Osc7112_4342

50. Adenosine 3',5'-Phosphate 5'-Nucleotidohydrolase, Nucleus, EC 3.1.4.17, 3.1.4.53
   cAMP + H2O -> AMP + H+  (cytosol)
   Genes: nga:Ngar_c25140

51. Guanylate Cyclase, Nucleus, EC 4.6.1.1, 4.6.1.2
   GTP -> cGMP + PPi + H+  (cytosol)
   Genes: lep:Lepto7376_4199 or oni:Osc7112_4342

52. Gtp Diphosphokinase, EC 2.7.6.5
   ATP + GTP <-> AMP + 2 H+ + Guanosine 5'-triphosphate,3'-diphosphate  (cytosol)
   Genes: hpd:KHP_0552

53. Guanosine-5'-Triphosphate,3'-Diphosphate Pyrophosphatase, EC 3.6.1.11, 3.6.1.40
   Guanosine 5'-triphosphate,3'-diphosphate + H2O -> Guanosine 3',5'-bis(diphosphate) + Phosphate + H+  (cytosol)
   Genes: hpd:KHP_0276

54. Guanosine-3',5'-bis(diphosphate) 3'-pyrophosphohydrolase, EC 3.1.7.2
   H2O + Guanosine 3',5'-bis(diphosphate) -> PPi + GDP  (cytosol)
   Genes: hpd:KHP_0552

55. Diphosphate 5-Phospho-Alpha-D-Ribosyltransferase, EC 2.4.2.22, 2.4.2.7, 2.4.2.8
   PRPP + Guanine -> PPi + H+ + GMP  (cytosol)
   Genes: syf:Synpcc7942_2454 or hpd:KHP_0746 or hpd:KHP_0591

56. 1-(5'-Phosphoribosyl)-5-Amino-4-Imidazolecarboxamide:Pyrophosphate Phosphoribosyltransferase, EC 2.4.2.7
   5-Amino-4-imidazolecarboxyamide + PRPP -> AICAR + PPi + H+  (cytosol)
   Genes: syf:Synpcc7942_2454 or hpd:KHP_0746

57. Phosphoribosylglycinamide Synthetase, EC 6.3.4.13
   5-Phosphoribosylamine + ATP + Glycine -> GAR + ADP + Phosphate + H+  (cytosol)
   Genes: hpd:KHP_1114

58. Adenylokinase, EC 2.7.4.3
   ATP + AMP + H+ <-> 2 ADP  (cytosol)
   Genes: hpd:KHP_0702

59. Xmp:Pyrophosphate Phosphoribosyltransferase, EC 2.4.2.22, 2.4.2.8
   PRPP + XAN -> PPi + H+ + XMP  (cytosol)
   Genes: hpd:KHP_0591

Subsystem: Purine metabolism